Calvin cycle/Pentose phosphate pathway in Synechococcus elongatus PCC 7942 = FACHB-805
Subsystem of Model_iJB785 (Doeme/ISB18), a genome-scale metabolic model of Synechococcus elongatus PCC 7942 = FACHB-805. It holds 18 reactions and 25 genes.

1. Hydroxyacylglutathione hydrolase (GLYOX), EC 3.1.2.6
   H2O + (R)-S-Lactoylglutathione → (R)-Lactate + H+ + Glutathione  (cytosol)
   Genes: Synpcc7942_0937 or Synpcc7942_1403

2. Glyoxalase I; Ni-dependent (GLYOX_1), EC 4.4.1.5
   (R)-S-Lactoylglutathione ⇌ Methylglyoxal + Glutathione  (cytosol)
   Genes: Synpcc7942_0638

3. Glucose 6-phosphate dehydrogenase (G6PDH2r), EC 1.1.1.363, 1.1.1.49
   D-Glucose 6-phosphate + NADP+ → H+ + NADPH + D-Glucono-1,5-lactone 6-phosphate  (cytosol)
   Genes: Synpcc7942_2334

4. 6-phosphogluconolactonase (PGL), EC 3.1.1.31
   H2O + D-Glucono-1,5-lactone 6-phosphate → 6-Phospho-D-gluconate + H+  (cytosol)
   Genes: Synpcc7942_0529

5. Phosphogluconate dehydrogenase (GND), EC 1.1.1.351, 1.1.1.44
   6-Phospho-D-gluconate + NADP+ → D-Ribulose 5-phosphate + CO2 + NADPH  (cytosol)
   Genes: Synpcc7942_0039

6. Phosphoribulokinase (PRUK), EC 2.7.1.19
   D-Ribulose 5-phosphate + ATP → ADP + H+ + D-Ribulose 1,5-bisphosphate  (cytosol)
   Genes: Synpcc7942_0977

7. Ribulose 5-phosphate 3-epimerase (RPE), EC 5.1.3.1
   D-Ribulose 5-phosphate ⇌ D-Xylulose 5-phosphate  (cytosol)
   Genes: Synpcc7942_0604

8. Transketolase (TKT2), EC 2.2.1.1
   D-Xylulose 5-phosphate + D-Erythrose 4-phosphate ⇌ D-Fructose 6-phosphate + D-Glyceraldehyde 3-phosphate  (cytosol)
   Genes: Synpcc7942_0538

9. Transaldolase (TALA), EC 2.2.1.2
   Sedoheptulose 7-phosphate + D-Glyceraldehyde 3-phosphate ⇌ D-Fructose 6-phosphate + D-Erythrose 4-phosphate  (cytosol)
   Genes: Synpcc7942_2297

10. Sedoheptulose 1,7-bisphosphate D-glyceraldehyde-3-phosphate-lyase (FBA3), EC 4.1.2, 4.1.2.13
   Sedoheptulose 1,7-bisphosphate ⇌ Glycerone phosphate + D-Erythrose 4-phosphate  (cytosol)
   Genes: Synpcc7942_1443

11. Phosphoketolase (fructose-6-phosphate utilizing) (PKETF)
   Orthophosphate + D-Fructose 6-phosphate → Acetyl phosphate + H2O + D-Erythrose 4-phosphate  (cytosol)
   Genes: Synpcc7942_2080

12. Transketolase (TKT1), EC 2.2.1.1
   D-Xylulose 5-phosphate + D-Ribose 5-phosphate ⇌ Sedoheptulose 7-phosphate + D-Glyceraldehyde 3-phosphate  (cytosol)
   Genes: Synpcc7942_0538

13. Phosphofructokinase (s7p) (PFK_3), EC 2.7.1, 2.7.1.11
   Sedoheptulose 7-phosphate + ATP → Sedoheptulose 1,7-bisphosphate + ADP + H+  (cytosol)
   Genes: Synpcc7942_0592

14. Sedoheptulose-bisphosphatase (SBP), EC 3.1.3.11, 3.1.3.37
   Sedoheptulose 1,7-bisphosphate + H2O → Orthophosphate + Sedoheptulose 7-phosphate  (cytosol)
   Genes: Synpcc7942_0505

15. Phosphoketolase (xylulose-5-phosphate utilizing) (PKETX)
   Orthophosphate + D-Xylulose 5-phosphate → Acetyl phosphate + H2O + D-Glyceraldehyde 3-phosphate  (cytosol)
   Genes: Synpcc7942_2080

16. Ribose-5-phosphate isomerase (RPI), EC 5.3.1.6
   D-Ribose 5-phosphate ⇌ D-Ribulose 5-phosphate  (cytosol)
   Genes: Synpcc7942_0584

17. Ribulose-bisphosphate carboxylase (RBPCcx)
   0.99 H2O + D-Ribulose 1,5-bisphosphate + 0.99 CO2 + 0.01 Oxygen → 0.01 2-Phosphoglycolate + 2 H+ + 1.99 3-Phospho-D-glycerate  (carboxysome)
   Genes: Synpcc7942_1426 and Synpcc7942_1427 and Synpcc7942_1423 and Synpcc7942_1421 and Synpcc7942_1422 and Synpcc7942_0285 and Synpcc7942_0284 and Synpcc7942_1424 and Synpcc7942_1425

18. Phosphoribosylpyrophosphate synthetase (PRPPS), EC 2.7.6.1
   ATP + D-Ribose 5-phosphate ⇌ H+ + AMP + 5-Phospho-alpha-D-ribose 1-diphosphate  (cytosol)
   Genes: Synpcc7942_2113

Genes: Synpcc7942_0592, Synpcc7942_0039, Synpcc7942_2297, Synpcc7942_0937, Synpcc7942_1403, Synpcc7942_0505, Synpcc7942_0538, Synpcc7942_2334, Synpcc7942_0977, Synpcc7942_0604, Synpcc7942_0529, Synpcc7942_1443, Synpcc7942_2080, Synpcc7942_1426, Synpcc7942_1427, Synpcc7942_1423, Synpcc7942_1421, Synpcc7942_1422, Synpcc7942_0285, Synpcc7942_0284, Synpcc7942_1424, Synpcc7942_1425, Synpcc7942_2113, Synpcc7942_0638, Synpcc7942_0584